One subsystem of Generated by homology with MetaCyc database (JunGeng/Microbiota-D3), a genome-scale metabolic model of Bacteroides thetaiotaomicron: 3 reactions and 4 genes.

1. 1-deoxy-D-xylulose-5-phosphate synthase;1-deoxy-D-xylulose 5-phosphate synthase;1-deoxyxylulose-5-phosphate synthase, EC 2.2.1.7
   D-glyceraldehyde 3-phosphate + H+ + pyruvate => CO2 + 1-deoxy-D-xylulose 5-phosphate  (system)
   Genes: NP_810316.1 or NP_813010.1

2. thiazole synthase;1-deoxy-D-xylulose 5-phosphate:thiol sulfurtransferase, EC 2.8.1.10
   2-iminoacetate + 1-deoxy-D-xylulose 5-phosphate + C-terminal Gly-NH-CH(2)-C(O)SH residue => 2-[(2R,5Z)-2-carboxy-4-methylthiazol-5(2H)-ylidene]ethyl phosphate + C-terminal Gly-Gly residue + 2 H2O  (system)
   Genes: NP_809564.1
   Evidence: PMID 14567704

3. 2-iminoacetate synthase, EC 4.1.99.19
   NADPH + S-Adenosyl-L-methionine + L-tyrosine => 5'-deoxyadenosine + 4-methylphenol + 2-iminoacetate + L-methionine + NADP+ + H+  (system)
   Genes: NP_809562.1
   Evidence: PMID 17403671

Subsystem: thiazole biosynthesis I (facultative anaerobic bacteria)